Pathway: Biosynthesis of secondary metabolites - Anaerohalosphaera lusitana (part 1 of 2)
KEGG pathway alus01110
Organism: Anaerohalosphaera lusitana (Prokaryotes > Bacteria > Planctomycetota > Anaerohalosphaera)
Genes are placed on KEGG's reference pathway by orthology. The organism may not use every step.
Class: Pathway map

## Valine/isoleucine biosynthesis, pyruvate => valine / 2-oxobutanoate => isoleucine (module M00019, complete in this genome)
1. Pyruvate <=> (S)-2-Acetolactate. (S)-2-Acetolactate + CO2 <=> 2 Pyruvate (R00226, EC 2.2.1.6). Catalysed by acetolactate synthase I/II/III large subunit: ilvB (STSP2_00495); acetolactate synthase I/III small subunit: ilvH (STSP2_00496).
2. (S)-2-Acetolactate <=> 3-Hydroxy-3-methyl-2-oxobutanoic acid (R05071, EC 1.1.1.86). Catalysed by ketol-acid reductoisomerase: ilvC (STSP2_00497).
3. 3-Hydroxy-3-methyl-2-oxobutanoic acid <=> (R)-2,3-Dihydroxy-3-methylbutanoate. (R)-2,3-Dihydroxy-3-methylbutanoate + NADP+ <=> 3-Hydroxy-3-methyl-2-oxobutanoic acid + NADPH + H+ (R04440, EC 1.1.1.86). Catalysed by ketol-acid reductoisomerase: ilvC.
* Alternative to steps 2-3: (S)-2-Acetolactate => (R)-2,3-Dihydroxy-3-methylbutanoate. (R)-2,3-Dihydroxy-3-methylbutanoate + NADP+ <=> (S)-2-Acetolactate + NADPH + H+ (R04439, EC 1.1.1.86). Catalysed by ketol-acid reductoisomerase: ilvC.
4. (R)-2,3-Dihydroxy-3-methylbutanoate <=> 3-Methyl-2-oxobutanoic acid. (R)-2,3-Dihydroxy-3-methylbutanoate <=> 3-Methyl-2-oxobutanoic acid + H2O (R04441, EC 4.2.1.9). Catalysed by dihydroxy-acid dehydratase: ilvD (STSP2_00759).
5. 3-Methyl-2-oxobutanoic acid <=> L-Valine. L-Valine + 2-Oxoglutarate <=> 3-Methyl-2-oxobutanoic acid + L-Glutamate (R01214, EC 2.6.1.42). Catalysed by branched-chain amino acid aminotransferase: dat_1 (STSP2_00897), ilvE (STSP2_03471).
6. New starting compound: 2-Oxobutanoate <=> (S)-2-Aceto-2-hydroxybutanoate. Pyruvate + 2-Oxobutanoate <=> (S)-2-Aceto-2-hydroxybutanoate + CO2 (R08648, EC 2.2.1.6). Catalysed by acetolactate synthase I/II/III large subunit: ilvB; acetolactate synthase I/III small subunit: ilvH.
7. (S)-2-Aceto-2-hydroxybutanoate <=> (R)-3-Hydroxy-3-methyl-2-oxopentanoate (R05069, EC 1.1.1.86). Catalysed by ketol-acid reductoisomerase: ilvC.
8. (R)-3-Hydroxy-3-methyl-2-oxopentanoate <=> (R)-2,3-Dihydroxy-3-methylpentanoate. (R)-2,3-Dihydroxy-3-methylpentanoate + NADP+ <=> (R)-3-Hydroxy-3-methyl-2-oxopentanoate + NADPH + H+ (R05068, EC 1.1.1.86). Catalysed by ketol-acid reductoisomerase: ilvC.
9. (R)-2,3-Dihydroxy-3-methylpentanoate <=> (S)-3-Methyl-2-oxopentanoic acid. (R)-2,3-Dihydroxy-3-methylpentanoate <=> (S)-3-Methyl-2-oxopentanoic acid + H2O (R05070, EC 4.2.1.9). Catalysed by dihydroxy-acid dehydratase: ilvD.
10. (S)-3-Methyl-2-oxopentanoic acid <=> L-Isoleucine. L-Isoleucine + 2-Oxoglutarate <=> (S)-3-Methyl-2-oxopentanoic acid + L-Glutamate (R02199, EC 2.6.1.42). Catalysed by branched-chain amino acid aminotransferase: dat_1, ilvE.

## Riboflavin biosynthesis, plants and bacteria, GTP => riboflavin/FMN/FAD (module M00125, complete in this genome)
1. GTP <=> 2,5-Diamino-6-(5-phospho-D-ribosylamino)pyrimidin-4(3H)-one. GTP + 4 H2O <=> Formate + 2,5-Diamino-6-(5-phospho-D-ribosylamino)pyrimidin-4(3H)-one + 2 Orthophosphate (R00425, EC 3.5.4.25). Catalysed by 3,4-dihydroxy 2-butanone 4-phosphate synthase / GTP cyclohydrolase II: ribBA (STSP2_02944).
2. 2,5-Diamino-6-(5-phospho-D-ribosylamino)pyrimidin-4(3H)-one <=> 5-Amino-6-(5'-phosphoribosylamino)uracil. 2,5-Diamino-6-(5-phospho-D-ribosylamino)pyrimidin-4(3H)-one + H2O <=> 5-Amino-6-(5'-phosphoribosylamino)uracil + Ammonia (R03459, EC 3.5.4.26). Catalysed by diaminohydroxyphosphoribosylaminopyrimidine deaminase / 5-amino-6-(5-phosphoribosylamino)uracil reductase: ribD (STSP2_00367).
3. 5-Amino-6-(5'-phosphoribosylamino)uracil <=> 5-Amino-6-(5'-phospho-D-ribitylamino)uracil. 5-Amino-6-(5'-phospho-D-ribitylamino)uracil + NADP+ <=> 5-Amino-6-(5'-phosphoribosylamino)uracil + NADPH + H+ (R03458, EC 1.1.1.193). Catalysed by diaminohydroxyphosphoribosylaminopyrimidine deaminase / 5-amino-6-(5-phosphoribosylamino)uracil reductase: ribD.
4. 5-Amino-6-(5'-phospho-D-ribitylamino)uracil <=> 5-Amino-6-(1-D-ribitylamino)uracil. 5-Amino-6-(5'-phospho-D-ribitylamino)uracil + H2O <=> 5-Amino-6-(1-D-ribitylamino)uracil + Orthophosphate (R07280, EC 3.1.3.104). Catalysed by 5-amino-6-(5-phospho-D-ribitylamino)uracil phosphatase: yigL (STSP2_00313).
5. New starting compound: D-Ribulose 5-phosphate <=> L-3,4-Dihydroxybutan-2-one 4-phosphate. D-Ribulose 5-phosphate <=> L-3,4-Dihydroxybutan-2-one 4-phosphate + Formate (R07281, EC 4.1.99.12). Catalysed by 3,4-dihydroxy 2-butanone 4-phosphate synthase / GTP cyclohydrolase II: ribBA.
6. 5-Amino-6-(1-D-ribitylamino)uracil + L-3,4-Dihydroxybutan-2-one 4-phosphate <=> 6,7-Dimethyl-8-(D-ribityl)lumazine. 5-Amino-6-(1-D-ribitylamino)uracil + L-3,4-Dihydroxybutan-2-one 4-phosphate <=> 6,7-Dimethyl-8-(D-ribityl)lumazine + 2 H2O + Orthophosphate (R04457, EC 2.5.1.78). Catalysed by 6,7-dimethyl-8-ribityllumazine synthase: ribH (STSP2_00168).
7. 6,7-Dimethyl-8-(D-ribityl)lumazine <=> Riboflavin. 2 6,7-Dimethyl-8-(D-ribityl)lumazine <=> Riboflavin + 5-Amino-6-(1-D-ribitylamino)uracil (R00066, EC 2.5.1.9). Catalysed by riboflavin synthase: ribE (STSP2_00384).
8. Riboflavin <=> FMN. ATP + Riboflavin <=> ADP + FMN (R00549, EC 2.7.1.26). Catalysed by riboflavin kinase / FMN adenylyltransferase: ribF (STSP2_02543).
9. FMN <=> FAD. ATP + FMN <=> Diphosphate + FAD (R00161, EC 2.7.7.2). Catalysed by riboflavin kinase / FMN adenylyltransferase: ribF.

## Lysine biosynthesis, DAP aminotransferase pathway, aspartate => lysine (module M00527, complete in this genome)
1. L-Aspartate <=> 4-Phospho-L-aspartate. ATP + L-Aspartate <=> ADP + 4-Phospho-L-aspartate (R00480, EC 2.7.2.4). Catalysed by aspartate kinase: lysC (STSP2_01831).
2. 4-Phospho-L-aspartate <=> L-Aspartate 4-semialdehyde. L-Aspartate 4-semialdehyde + Orthophosphate + NADP+ <=> 4-Phospho-L-aspartate + NADPH + H+ (R02291, EC 1.2.1.11). Catalysed by aspartate-semialdehyde dehydrogenase: asd (STSP2_03399).
3. L-Aspartate 4-semialdehyde <=> (2S,4S)-4-Hydroxy-2,3,4,5-tetrahydrodipicolinate. L-Aspartate 4-semialdehyde + Pyruvate <=> (2S,4S)-4-Hydroxy-2,3,4,5-tetrahydrodipicolinate + H2O (R10147, EC 4.3.3.7). Catalysed by 4-hydroxy-tetrahydrodipicolinate synthase: dapA (STSP2_02953).
4. (2S,4S)-4-Hydroxy-2,3,4,5-tetrahydrodipicolinate <=> 2,3,4,5-Tetrahydrodipicolinate. 2,3,4,5-Tetrahydrodipicolinate + NAD+ + H2O <=> (2S,4S)-4-Hydroxy-2,3,4,5-tetrahydrodipicolinate + NADH + H+ (R04198, EC 1.17.1.8). Catalysed by 4-hydroxy-tetrahydrodipicolinate reductase: dapB (STSP2_02748). Alternatively: 2,3,4,5-Tetrahydrodipicolinate + NADP+ + H2O <=> (2S,4S)-4-Hydroxy-2,3,4,5-tetrahydrodipicolinate + NADPH + H+ (R04199, EC 1.17.1.8). Catalysed by 4-hydroxy-tetrahydrodipicolinate reductase: dapB.
5. 2,3,4,5-Tetrahydrodipicolinate <=> LL-2,6-Diaminoheptanedioate. LL-2,6-Diaminoheptanedioate + 2-Oxoglutarate <=> 2,3,4,5-Tetrahydrodipicolinate + L-Glutamate + H2O (R07613, EC 2.6.1.83). Catalysed by LL-diaminopimelate aminotransferase: dapL (STSP2_02190).
6. LL-2,6-Diaminoheptanedioate <=> meso-2,6-Diaminoheptanedioate (R02735, EC 5.1.1.7). Catalysed by diaminopimelate epimerase: dapF (STSP2_01570).
7. meso-2,6-Diaminoheptanedioate <=> L-Lysine. meso-2,6-Diaminoheptanedioate <=> L-Lysine + CO2 (R00451, EC 4.1.1.20). Catalysed by diaminopimelate decarboxylase: lysA (STSP2_00686).

## Tryptophan biosynthesis, chorismate => tryptophan (module M00023, complete in this genome)
1. Chorismate <=> Anthranilate. Chorismate + Ammonia <=> Anthranilate + Pyruvate + H2O (R00985, EC 4.1.3.27). Catalysed by anthranilate synthase component I: trpE (STSP2_01750); anthranilate synthase component II: pabA (STSP2_01751). Alternatively: Chorismate + L-Glutamine <=> Anthranilate + Pyruvate + L-Glutamate (R00986, EC 4.1.3.27). Catalysed by anthranilate synthase component I: trpE; anthranilate synthase component II: pabA.
2. Anthranilate <=> N-(5-Phospho-D-ribosyl)anthranilate. N-(5-Phospho-D-ribosyl)anthranilate + Diphosphate <=> Anthranilate + 5-Phospho-alpha-D-ribose 1-diphosphate (R01073, EC 2.4.2.18). Catalysed by anthranilate phosphoribosyltransferase: trpD2 (STSP2_01752).
3. N-(5-Phospho-D-ribosyl)anthranilate <=> 1-(2-Carboxyphenylamino)-1-deoxy-D-ribulose 5-phosphate (R03509, EC 5.3.1.24). Catalysed by phosphoribosylanthranilate isomerase: trpF (STSP2_01753).
4. 1-(2-Carboxyphenylamino)-1-deoxy-D-ribulose 5-phosphate <=> Indoleglycerol phosphate. 1-(2-Carboxyphenylamino)-1-deoxy-D-ribulose 5-phosphate <=> Indoleglycerol phosphate + CO2 + H2O (R03508, EC 4.1.1.48). Catalysed by indole-3-glycerol phosphate synthase: trpC (STSP2_01512).
5. Indoleglycerol phosphate <=> L-Tryptophan. L-Serine + Indoleglycerol phosphate <=> L-Tryptophan + D-Glyceraldehyde 3-phosphate + H2O (R02722, EC 4.2.1.20). Catalysed by tryptophan synthase alpha chain: trpA (STSP2_01755); tryptophan synthase beta chain: trpB_1 (STSP2_01754); tryptophan synthase beta chain: trpB_2 (STSP2_03486).

## Leucine biosynthesis, 2-oxoisovalerate => 2-oxoisocaproate (module M00432, complete in this genome)
1. 3-Methyl-2-oxobutanoic acid + Acetyl-CoA <=> alpha-Isopropylmalate. alpha-Isopropylmalate + CoA <=> Acetyl-CoA + 3-Methyl-2-oxobutanoic acid + H2O (R01213, EC 2.3.3.13). Catalysed by 2-isopropylmalate synthase: leuA_1 (STSP2_00120), leuA_3 (STSP2_00435).
2. alpha-Isopropylmalate <=> (2R,3S)-3-Isopropylmalate. alpha-Isopropylmalate <=> 2-Isopropylmaleate + H2O (R03968, EC 4.2.1.33). Catalysed by 3-isopropylmalate/(R)-2-methylmalate dehydratase large subunit: dmdA_1 (STSP2_00436); 3-isopropylmalate/(R)-2-methylmalate dehydratase small subunit: dmdB (STSP2_00437). Then: (2R,3S)-3-Isopropylmalate <=> 2-Isopropylmaleate + H2O (R04001, EC 4.2.1.33). Catalysed by 3-isopropylmalate/(R)-2-methylmalate dehydratase large subunit: dmdA_1; 3-isopropylmalate/(R)-2-methylmalate dehydratase small subunit: dmdB.
3. (2R,3S)-3-Isopropylmalate => 4-Methyl-2-oxopentanoate. (2R,3S)-3-Isopropylmalate + NAD+ <=> (2S)-2-Isopropyl-3-oxosuccinate + NADH + H+ (R04426, EC 1.1.1.85). Catalysed by 3-isopropylmalate dehydrogenase: leuB (STSP2_00438). Then: 4-Methyl-2-oxopentanoate + CO2 <=> (2S)-2-Isopropyl-3-oxosuccinate (R01652). Non-enzymatic.

## dTDP-L-Rha biosynthesis, Glc-1P => dTDP-L-Rha (module M00793, complete in this genome)
1. D-Glucose 1-phosphate <=> dTDP-glucose. dTTP + D-Glucose 1-phosphate <=> Diphosphate + dTDP-glucose (R02328, EC 2.7.7.24). Catalysed by glucose-1-phosphate thymidylyltransferase: rmlA (STSP2_02622).
2. dTDP-glucose <=> dTDP-4-oxo-6-deoxy-D-glucose. dTDP-glucose <=> dTDP-4-oxo-6-deoxy-D-glucose + H2O (R06513, EC 4.2.1.46). Catalysed by dTDP-glucose 4,6-dehydratase: rfbB_2 (STSP2_02240).
3. dTDP-4-oxo-6-deoxy-D-glucose <=> dTDP-4-dehydro-beta-L-rhamnose (R06514, EC 5.1.3.13). Catalysed by dTDP-4-dehydrorhamnose 3,5-epimerase: STSP2_02621.
4. dTDP-4-dehydro-beta-L-rhamnose <=> dTDP-L-rhamnose. dTDP-L-rhamnose + NADP+ <=> dTDP-4-dehydro-beta-L-rhamnose + NADPH + H+ (R02777, EC 1.1.1.133). Catalysed by dTDP-4-dehydrorhamnose reductase: rmlD (STSP2_02620).

## Heme biosynthesis, archaea, siroheme => heme (module M00847, complete in this genome)
1. Siroheme <=> 12,18-Didecarboxysiroheme. Siroheme <=> 12,18-Didecarboxysiroheme + 2 CO2 (R12000, EC 4.1.1.111). Catalysed by siroheme decarboxylase: STSP2_00884.
2. 12,18-Didecarboxysiroheme <=> Fe-coproporphyrin III (R12001). Catalysed by Fe-coproporphyrin III synthase: albA_2 (STSP2_00888).
3. Fe-coproporphyrin III <=> Heme. Fe-coproporphyrin III + 2 S-Adenosyl-L-methionine <=> Heme + 2 CO2 + 2 5'-Deoxyadenosine + 2 L-Methionine (R12002, EC 1.3.98.6). Catalysed by AdoMet-dependent heme synthase: albA_1 (STSP2_00887).

## Cysteine biosynthesis, serine => cysteine (module M00021, complete in this genome)
1. L-Serine <=> O-Acetyl-L-serine. L-Serine + Acetyl-CoA <=> O-Acetyl-L-serine + CoA (R00586, EC 2.3.1.30). Catalysed by serine O-acetyltransferase: cysE (STSP2_02790).
2. O-Acetyl-L-serine + Hydrogen sulfide <=> L-Cysteine. O-Acetyl-L-serine + Hydrogen sulfide <=> L-Cysteine + Acetate (R00897, EC 2.5.1.47). Catalysed by cysteine synthase: cysK1 (STSP2_02791).

## Histidine biosynthesis, PRPP => histidine (module M00026, partly present)
1. 5-Phospho-alpha-D-ribose 1-diphosphate <=> 1-(5-Phospho-D-ribosyl)-ATP. 1-(5-Phospho-D-ribosyl)-ATP + Diphosphate <=> ATP + 5-Phospho-alpha-D-ribose 1-diphosphate (R01071, EC 2.4.2.17). Catalysed by ATP phosphoribosyltransferase: hisG (STSP2_00811).
2. 1-(5-Phospho-D-ribosyl)-ATP <=> Phosphoribosyl-AMP. Reaction R04035. No gene is listed for this step.
3. Phosphoribosyl-AMP <=> 5-(5-Phospho-D-ribosylaminoformimino)-1-(5-phosphoribosyl)-imidazole-4-carboxamide. Phosphoribosyl-AMP + H2O <=> 5-(5-Phospho-D-ribosylaminoformimino)-1-(5-phosphoribosyl)-imidazole-4-carboxamide (R04037, EC 3.5.4.19). Catalysed by phosphoribosyl-AMP cyclohydrolase: STSP2_02049.
4. 5-(5-Phospho-D-ribosylaminoformimino)-1-(5-phosphoribosyl)-imidazole-4-carboxamide <=> N-(5'-Phospho-D-1'-ribulosylformimino)-5-amino-1-(5''-phospho-D-ribosyl)-4-imidazolecarboxamide (R04640, EC 5.3.1.16). Catalysed by phosphoribosylformimino-5-aminoimidazole carboxamide ribotide isomerase: hisA (STSP2_03430).
5. N-(5'-Phospho-D-1'-ribulosylformimino)-5-amino-1-(5''-phospho-D-ribosyl)-4-imidazolecarboxamide <=> D-erythro-1-(Imidazol-4-yl)glycerol 3-phosphate. N-(5'-Phospho-D-1'-ribulosylformimino)-5-amino-1-(5''-phospho-D-ribosyl)-4-imidazolecarboxamide + L-Glutamine <=> D-erythro-1-(Imidazol-4-yl)glycerol 3-phosphate + 1-(5'-Phosphoribosyl)-5-amino-4-imidazolecarboxamide + L-Glutamate (R04558, EC 4.3.2.10). Catalysed by imidazole glycerol-phosphate synthase subunit HisF: hisF (STSP2_00977); imidazole glycerol-phosphate synthase subunit HisH: hisH1 (STSP2_00976).
6. D-erythro-1-(Imidazol-4-yl)glycerol 3-phosphate <=> 3-(Imidazol-4-yl)-2-oxopropyl phosphate. D-erythro-1-(Imidazol-4-yl)glycerol 3-phosphate <=> 3-(Imidazol-4-yl)-2-oxopropyl phosphate + H2O (R03457, EC 4.2.1.19). Catalysed by imidazoleglycerol-phosphate dehydratase: hisB (STSP2_00783).
7. 3-(Imidazol-4-yl)-2-oxopropyl phosphate <=> L-Histidinol phosphate. L-Histidinol phosphate + 2-Oxoglutarate <=> 3-(Imidazol-4-yl)-2-oxopropyl phosphate + L-Glutamate (R03243, EC 2.6.1.9). Catalysed by histidinol-phosphate aminotransferase: hisC (STSP2_00784).
8. L-Histidinol phosphate <=> L-Histidinol. L-Histidinol phosphate + H2O <=> L-Histidinol + Orthophosphate (R03013, EC 3.1.3.15). Catalysed by histidinol-phosphatase (PHP family): STSP2_00441.
9. L-Histidinol <=> L-Histidinal. L-Histidinol + NAD+ <=> L-Histidinal + NADH + H+ (R03012, EC 1.1.1.23). Catalysed by histidinol dehydrogenase: hisD (STSP2_01525).
10. L-Histidinal <=> L-Histidine. L-Histidinal + H2O + NAD+ <=> L-Histidine + NADH + H+ (R01163, EC 1.1.1.23). Catalysed by histidinol dehydrogenase: hisD.

## C5 isoprenoid biosynthesis, non-mevalonate pathway (module M00096, partly present)
1. D-Glyceraldehyde 3-phosphate + Pyruvate <=> 1-Deoxy-D-xylulose 5-phosphate. Pyruvate + D-Glyceraldehyde 3-phosphate <=> 1-Deoxy-D-xylulose 5-phosphate + CO2 (R05636, EC 2.2.1.7). Catalysed by 1-deoxy-D-xylulose-5-phosphate synthase: dxs (STSP2_00145).
2. 1-Deoxy-D-xylulose 5-phosphate <=> 2-C-Methyl-D-erythritol 4-phosphate. 2-C-Methyl-D-erythritol 4-phosphate + NADP+ <=> 1-Deoxy-D-xylulose 5-phosphate + NADPH + H+ (R05688, EC 1.1.1.267). Catalysed by 1-deoxy-D-xylulose-5-phosphate reductoisomerase: dxr (STSP2_02815).
3. 2-C-Methyl-D-erythritol 4-phosphate <=> 4-(Cytidine 5'-diphospho)-2-C-methyl-D-erythritol. 2-C-Methyl-D-erythritol 4-phosphate + CTP <=> 4-(Cytidine 5'-diphospho)-2-C-methyl-D-erythritol + Diphosphate (R05633, EC 2.7.7.60). Catalysed by 2-C-methyl-D-erythritol 4-phosphate cytidylyltransferase: ispD (STSP2_00792).
4. 4-(Cytidine 5'-diphospho)-2-C-methyl-D-erythritol <=> 2-Phospho-4-(cytidine 5'-diphospho)-2-C-methyl-D-erythritol. 4-(Cytidine 5'-diphospho)-2-C-methyl-D-erythritol + ATP <=> 2-Phospho-4-(cytidine 5'-diphospho)-2-C-methyl-D-erythritol + ADP (R05634, EC 2.7.1.148). Catalysed by 4-diphosphocytidyl-2-C-methyl-D-erythritol kinase: ispE (STSP2_02841).
5. 2-Phospho-4-(cytidine 5'-diphospho)-2-C-methyl-D-erythritol <=> 2-C-Methyl-D-erythritol 2,4-cyclodiphosphate. 2-Phospho-4-(cytidine 5'-diphospho)-2-C-methyl-D-erythritol <=> 2-C-Methyl-D-erythritol 2,4-cyclodiphosphate + CMP (R05637, EC 4.6.1.12). Catalysed by 2-C-methyl-D-erythritol 2,4-cyclodiphosphate synthase: ispF (STSP2_00782).
6. 2-C-Methyl-D-erythritol 2,4-cyclodiphosphate <=> 1-Hydroxy-2-methyl-2-butenyl 4-diphosphate. 2-C-Methyl-D-erythritol 2,4-cyclodiphosphate + 2 Reduced ferredoxin <=> 1-Hydroxy-2-methyl-2-butenyl 4-diphosphate + H2O + 2 Oxidized ferredoxin (R08689, EC 1.17.7.1). Catalysed by (E)-4-hydroxy-3-methylbut-2-enyl-diphosphate synthase: ispG (STSP2_03212). Alternatively: 1-Hydroxy-2-methyl-2-butenyl 4-diphosphate + H2O + Oxidized flavodoxin <=> 2-C-Methyl-D-erythritol 2,4-cyclodiphosphate + Reduced flavodoxin (R10859, EC 1.17.7.3). Catalysed by (E)-4-hydroxy-3-methylbut-2-enyl-diphosphate synthase: ispG.
7. 1-Hydroxy-2-methyl-2-butenyl 4-diphosphate <=> Isopentenyl diphosphate. 1-Hydroxy-2-methyl-2-butenyl 4-diphosphate + 2 Reduced ferredoxin + 2 H+ <=> Isopentenyl diphosphate + 2 Oxidized ferredoxin + H2O (R05884, EC 1.17.7.4). Catalysed by 4-hydroxy-3-methylbut-2-en-1-yl diphosphate reductase: ispH (STSP2_00824).
8. Isopentenyl diphosphate <=> Dimethylallyl diphosphate. Reaction R01123. No gene is listed for this step.

## Heme biosynthesis, plants and bacteria, glutamate => heme (module M00121, partly present)
1. L-Glutamate <=> L-Glutamyl-tRNA(Glu). tRNA(Glu) + L-Glutamate + ATP <=> L-Glutamyl-tRNA(Glu) + Diphosphate + AMP (R05578, EC 6.1.1.17). Catalysed by glutamyl-tRNA synthetase: gltX (STSP2_01515).
2. L-Glutamyl-tRNA(Glu) <=> (S)-4-Amino-5-oxopentanoate. L-Glutamyl-tRNA(Glu) + NADPH + H+ <=> (S)-4-Amino-5-oxopentanoate + tRNA(Glu) + NADP+ (R04109, EC 1.2.1.70). Catalysed by glutamyl-tRNA reductase: hemA (STSP2_00886).
3. (S)-4-Amino-5-oxopentanoate <=> 5-Aminolevulinate. 5-Aminolevulinate <=> (S)-4-Amino-5-oxopentanoate (R02272, EC 5.4.3.8). Catalysed by glutamate-1-semialdehyde 2,1-aminomutase: hemL (STSP2_00889).
4. 5-Aminolevulinate <=> Porphobilinogen. 2 5-Aminolevulinate <=> Porphobilinogen + 2 H2O (R00036, EC 4.2.1.24). Catalysed by porphobilinogen synthase: hemB (STSP2_00894).
5. Porphobilinogen <=> Hydroxymethylbilane. 4 Porphobilinogen + H2O <=> Hydroxymethylbilane + 4 Ammonia (R00084, EC 2.5.1.61). Catalysed by hydroxymethylbilane synthase: hemC (STSP2_00883).
6. Hydroxymethylbilane <=> Uroporphyrinogen III. Hydroxymethylbilane <=> Uroporphyrinogen III + H2O (R03165, EC 4.2.1.75). Catalysed by uroporphyrinogen III methyltransferase / synthase: sumT (STSP2_00890).
7. Uroporphyrinogen III <=> Coproporphyrinogen III. Uroporphyrinogen III <=> Coproporphyrinogen III + 4 CO2 (R03197, EC 4.1.1.37). Catalysed by uroporphyrinogen decarboxylase: STSP2_00758, STSP2_01151, STSP2_01428, STSP2_01848, STSP2_01852, hemE_1 (STSP2_01936), STSP2_02365, STSP2_02371, STSP2_02373, STSP2_03229.
8. Coproporphyrinogen III <=> Protoporphyrinogen IX. Reaction R03220 or R06895. No gene is listed for this step.
9. Protoporphyrinogen IX => Protoporphyrin. Reaction R03222 or R09489 or R12605. No gene is listed for this step.
10. Protoporphyrin <=> Heme. Reaction R00310. No gene is listed for this step.

## Siroheme biosynthesis, glutamyl-tRNA => siroheme (module M00846, partly present)
1. L-Glutamyl-tRNA(Glu) <=> (S)-4-Amino-5-oxopentanoate. Reaction R04109 (hemA), as in step 2 of module M00121.
2. (S)-4-Amino-5-oxopentanoate <=> 5-Aminolevulinate. Reaction R02272 (hemL), as in step 3 of module M00121.
3. 5-Aminolevulinate <=> Porphobilinogen. Reaction R00036 (hemB), as in step 4 of module M00121.
4. Porphobilinogen <=> Hydroxymethylbilane. Reaction R00084 (hemC), as in step 5 of module M00121.
5. Hydroxymethylbilane <=> Uroporphyrinogen III. Reaction R03165 (sumT), as in step 6 of module M00121.
6. Uroporphyrinogen III <=> Precorrin 2. 2 S-Adenosyl-L-methionine + Uroporphyrinogen III <=> 2 S-Adenosyl-L-homocysteine + Precorrin 2 (R03194, EC 2.1.1.107). Catalysed by uroporphyrinogen III methyltransferase / synthase: sumT.
7. Precorrin 2 <=> Sirohydrochlorin. Precorrin 2 + NAD+ <=> Sirohydrochlorin + NADH + H+ (R03947, EC 1.3.1.76). Catalysed by precorrin-2 dehydrogenase: cysG (STSP2_01674).
8. Sirohydrochlorin <=> Siroheme. Reaction R02864. No gene is listed for this step.

## Shikimate pathway, phosphoenolpyruvate + erythrose-4P => chorismate (module M00022, partly present)
1. Phosphoenolpyruvate + D-Erythrose 4-phosphate <=> 2-Dehydro-3-deoxy-D-arabino-heptonate 7-phosphate. Phosphoenolpyruvate + D-Erythrose 4-phosphate + H2O <=> 2-Dehydro-3-deoxy-D-arabino-heptonate 7-phosphate + Orthophosphate (R01826, EC 2.5.1.54). Catalysed by 3-deoxy-7-phosphoheptulonate synthase: aroF_1 (STSP2_01563); 3-deoxy-7-phosphoheptulonate synthase: aroF_2 (STSP2_02852).
2. 2-Dehydro-3-deoxy-D-arabino-heptonate 7-phosphate <=> 3-Dehydroquinate. 2-Dehydro-3-deoxy-D-arabino-heptonate 7-phosphate <=> 3-Dehydroquinate + Orthophosphate (R03083, EC 4.2.3.4). Catalysed by 3-dehydroquinate synthase: aroB (STSP2_00845).
3. 3-Dehydroquinate <=> 3-Dehydroshikimate. 3-Dehydroquinate <=> 3-Dehydroshikimate + H2O (R03084, EC 4.2.1.10). Catalysed by 3-dehydroquinate dehydratase / shikimate dehydrogenase: aroE (STSP2_02003).
4. 3-Dehydroshikimate <=> Shikimate. Shikimate + NADP+ <=> 3-Dehydroshikimate + NADPH + H+ (R02413, EC 1.1.1.25). Catalysed by 3-dehydroquinate dehydratase / shikimate dehydrogenase: aroE.
5. Shikimate <=> Shikimate 3-phosphate. Reaction R02412. No gene is listed for this step.
6. Shikimate 3-phosphate <=> 5-O-(1-Carboxyvinyl)-3-phosphoshikimate. Phosphoenolpyruvate + Shikimate 3-phosphate <=> Orthophosphate + 5-O-(1-Carboxyvinyl)-3-phosphoshikimate (R03460, EC 2.5.1.19). Catalysed by 3-phosphoshikimate 1-carboxyvinyltransferase: aroA (STSP2_03451).
7. 5-O-(1-Carboxyvinyl)-3-phosphoshikimate <=> Chorismate. 5-O-(1-Carboxyvinyl)-3-phosphoshikimate <=> Chorismate + Orthophosphate (R01714, EC 4.2.3.5). Catalysed by chorismate synthase: aroC (STSP2_02871).

## Threonine biosynthesis, aspartate => homoserine => threonine (module M00018, partly present)
1. L-Aspartate <=> 4-Phospho-L-aspartate. Reaction R00480 (lysC), as in step 1 of module M00527.
2. 4-Phospho-L-aspartate <=> L-Aspartate 4-semialdehyde. Reaction R02291 (asd), as in step 2 of module M00527.
3. L-Aspartate 4-semialdehyde <=> L-Homoserine. L-Homoserine + NAD+ <=> L-Aspartate 4-semialdehyde + NADH + H+ (R01773, EC 1.1.1.3). Catalysed by homoserine dehydrogenase: hom (STSP2_02487). Alternatively: L-Homoserine + NADP+ <=> L-Aspartate 4-semialdehyde + NADPH + H+ (R01775, EC 1.1.1.3). Catalysed by homoserine dehydrogenase: hom.
4. L-Homoserine <=> O-Phospho-L-homoserine. Reaction R01771. No gene is listed for this step.
5. O-Phospho-L-homoserine <=> L-Threonine. O-Phospho-L-homoserine + H2O <=> L-Threonine + Orthophosphate (R01466, EC 4.2.3.1). Catalysed by threonine synthase: thrC (STSP2_00177).

## Ornithine-ammonia cycle (module M00978, partly present)
1. Ammonia <=> L-Glutamine. ATP + L-Glutamate + Ammonia <=> ADP + Orthophosphate + L-Glutamine (R00253, EC 6.3.1.2). Catalysed by glutamine synthetase: glnA (STSP2_02433).
2. L-Glutamine <=> Carbamoyl phosphate. 2 ATP + L-Glutamine + HCO3- + H2O <=> 2 ADP + Orthophosphate + L-Glutamate + Carbamoyl phosphate (R00575, EC 6.3.5.5). Catalysed by carbamoyl-phosphate synthase large subunit: carB (STSP2_02536), STSP2_03536; carbamoyl-phosphate synthase small subunit: carA (STSP2_02535).
3. Carbamoyl phosphate <=> L-Citrulline. Carbamoyl phosphate + L-Ornithine <=> Orthophosphate + L-Citrulline (R01398, EC 2.1.3.3). Catalysed by ornithine carbamoyltransferase: argF (STSP2_03416).
4. L-Citrulline <=> N-(L-Arginino)succinate. ATP + L-Citrulline + L-Aspartate <=> AMP + Diphosphate + N-(L-Arginino)succinate (R01954, EC 6.3.4.5). Catalysed by argininosuccinate synthase: argG (STSP2_02005).
5. N-(L-Arginino)succinate <=> L-Arginine. N-(L-Arginino)succinate <=> Fumarate + L-Arginine (R01086, EC 4.3.2.1). Catalysed by argininosuccinate lyase: argH1 (STSP2_02068).
6. L-Arginine <=> CO2 + Ammonia. Reaction R13308. No gene is listed for this step.

## Pantothenate biosynthesis, valine/L-aspartate => pantothenate (module M00119, partly present)
1. L-Valine <=> 3-Methyl-2-oxobutanoic acid. Reaction R01214 (dat_1, ilvE), as in step 5 of module M00019.
2. 3-Methyl-2-oxobutanoic acid <=> 2-Dehydropantoate. 5,10-Methylenetetrahydrofolate + 3-Methyl-2-oxobutanoic acid + H2O <=> Tetrahydrofolate + 2-Dehydropantoate (R01226, EC 2.1.2.11). Catalysed by 3-methyl-2-oxobutanoate hydroxymethyltransferase: panB (STSP2_02955).
3. 2-Dehydropantoate <=> (R)-Pantoate. Reaction R02472. No gene is listed for this step.
4. New starting compound: L-Aspartate <=> beta-Alanine. L-Aspartate <=> beta-Alanine + CO2 (R00489, EC 4.1.1.11). Catalysed by aspartate 1-decarboxylase: panD (STSP2_02187).
5. (R)-Pantoate + beta-Alanine <=> Pantothenate. ATP + (R)-Pantoate + beta-Alanine <=> AMP + Diphosphate + Pantothenate (R02473, EC 6.3.2.1). Catalysed by pantoate--beta-alanine ligase: panC (STSP2_02188).

## C10-C20 isoprenoid biosynthesis, bacteria (module M00364, partly present)
1. Dimethylallyl diphosphate + Isopentenyl diphosphate <=> Geranyl diphosphate. Dimethylallyl diphosphate + Isopentenyl diphosphate <=> Diphosphate + Geranyl diphosphate (R01658, EC 2.5.1.1). Catalysed by geranylgeranyl diphosphate synthase, type II: STSP2_00147.
2. Geranyl diphosphate + Isopentenyl diphosphate <=> trans,trans-Farnesyl diphosphate. Geranyl diphosphate + Isopentenyl diphosphate <=> Diphosphate + trans,trans-Farnesyl diphosphate (R02003, EC 2.5.1.10). Catalysed by geranylgeranyl diphosphate synthase, type II: STSP2_00147.
3. trans,trans-Farnesyl diphosphate + Isopentenyl diphosphate <=> Geranylgeranyl diphosphate. trans,trans-Farnesyl diphosphate + Isopentenyl diphosphate <=> Diphosphate + Geranylgeranyl diphosphate (R02061, EC 2.5.1.29). Catalysed by geranylgeranyl diphosphate synthase, type II: STSP2_00147.

## Trehalose biosynthesis, D-glucose-1P => trehalose (module M00565, partly present)
1. D-Glucose 1-phosphate <=> ADP-glucose. Reaction R00948. No gene is listed for this step.
2. ADP-glucose <=> Amylose. Reaction R02421. No gene is listed for this step.
3. Amylose <=> Starch (R02110, EC 2.4.1.18). Catalysed by 1,4-alpha-glucan branching enzyme: glgB_1 (STSP2_01619), glgB_2 (STSP2_02401).
4. Starch <=> Maltodextrin. Reaction R11261. No gene is listed for this step.
5. Maltodextrin <=> 1-alpha-D-[(1->4)-alpha-D-Glucosyl](n-1)-alpha-D-glucopyranoside (R01824, EC 5.4.99.15). Catalysed by (1->4)-alpha-D-glucan 1-alpha-D-glucosylmutase: treY (STSP2_01621).
6. 1-alpha-D-[(1->4)-alpha-D-Glucosyl](n-1)-alpha-D-glucopyranoside <=> alpha,alpha-Trehalose. 1-alpha-D-[(1->4)-alpha-D-Glucosyl](n-1)-alpha-D-glucopyranoside + H2O <=> alpha,alpha-Trehalose + Maltodextrin (R11256, EC 3.2.1.141). Catalysed by maltooligosyltrehalose trehalohydrolase: treZ (STSP2_01620).

## Further reactions
* 2-Phosphoglycolate <=> Glycolate. 2-Phosphoglycolate + H2O <=> Glycolate + Orthophosphate (R01334, EC 3.1.3.18). Catalysed by phosphoglycolate phosphatase: gph (STSP2_02234).
* Glycine <=> L-Serine. 5,10-Methylenetetrahydrofolate + Glycine + H2O <=> Tetrahydrofolate + L-Serine (R00945, EC 2.1.2.1). Catalysed by glycine hydroxymethyltransferase: glyA2 (STSP2_00523).
* Hydroxypyruvate <=> D-Glycerate. D-Glycerate + NAD+ <=> Hydroxypyruvate + NADH + H+ (R01388, EC 1.1.1.29). Catalysed by glycerate dehydrogenase: hprA (STSP2_01464).
* Glycine <=> Ammonia. Glycine + Tetrahydrofolate + NAD+ <=> 5,10-Methylenetetrahydrofolate + Ammonia + CO2 + NADH + H+ (R01221, EC 1.4.1.27). Catalysed by glycine cleavage system P protein (glycine dehydrogenase) subunit 1: gcvPA (STSP2_03359); glycine cleavage system P protein (glycine dehydrogenase) subunit 2: gcvPB (STSP2_03358); dihydrolipoyl dehydrogenase: pdhD_1 (STSP2_02443), pdhD_2 (STSP2_03339); glycine cleavage system T protein (aminomethyltransferase): gcvT_1 (STSP2_03361), gcvT_2 (STSP2_03554); glycine cleavage system H protein: gcvH (STSP2_03360).
* 1,4-Dihydroxy-2-naphthoate + all-trans-Polyprenyl diphosphate <=> Demethylmenaquinol. all-trans-Polyprenyl diphosphate + 1,4-Dihydroxy-2-naphthoate <=> Demethylmenaquinol + Diphosphate + CO2 (R10757, EC 2.5.1.74). Catalysed by 1,4-dihydroxy-2-naphthoate polyprenyltransferase: menA (STSP2_00880).
* Demethylmenaquinol <=> Menaquinol. Demethylmenaquinol + S-Adenosyl-L-methionine <=> Menaquinol + S-Adenosyl-L-homocysteine (R09736, EC 2.1.1.163). Catalysed by demethylmenaquinone methyltransferase / 2-methoxy-6-polyprenyl-1,4-benzoquinol methylase: ubiE_1 (STSP2_00882).
* 2-Methoxy-6-all-trans-polyprenyl-1,4-benzoquinol <=> 5-Methoxy-2-methyl-3-(all-trans-polyprenyl)benzene-1,4-diol. S-Adenosyl-L-methionine + 2-Methoxy-6-all-trans-polyprenyl-1,4-benzoquinol <=> S-Adenosyl-L-homocysteine + 5-Methoxy-2-methyl-3-(all-trans-polyprenyl)benzene-1,4-diol (R09737, EC 2.1.1.201). Catalysed by demethylmenaquinone methyltransferase / 2-methoxy-6-polyprenyl-1,4-benzoquinol methylase: ubiE_1.
* D-Fructose 6-phosphate <=> D-Mannose 6-phosphate. D-Mannose 6-phosphate <=> D-Fructose 6-phosphate (R00772, EC 5.3.1.8). Catalysed by mannose-6-phosphate isomerase: gmuF (STSP2_02547).
* D-Mannose 6-phosphate <=> D-Mannose 1-phosphate (R01818, EC 5.4.2.8). Catalysed by phosphomannomutase: algC (STSP2_00240), glmM (STSP2_01701).
* D-Mannose 1-phosphate <=> GDP-mannose. GTP + D-Mannose 1-phosphate <=> Diphosphate + GDP-mannose (R00885, EC 2.7.7.13). Catalysed by mannose-1-phosphate guanylyltransferase: rfbM (STSP2_02038).
* Anthraniloyl-CoA <=> 2-Methylquinolin-4-ol. Anthraniloyl-CoA + 2 Malonyl-CoA <=> 2-Methylquinolin-4-ol + 3 CO2 + 3 CoA (R12049, EC 2.3.1.-). Catalysed by acyl carrier protein: acpXL (STSP2_02013), acpP (STSP2_02350).
* Indoleglycerol phosphate <=> Indole. Indoleglycerol phosphate <=> Indole + D-Glyceraldehyde 3-phosphate (R02340, EC 4.2.1.20). Catalysed by tryptophan synthase alpha chain: trpA; tryptophan synthase beta chain: trpB_1; tryptophan synthase beta chain: trpB_2.
* L-Methionine <=> S-Adenosyl-L-methionine. Orthophosphate + Diphosphate + S-Adenosyl-L-methionine <=> ATP + L-Methionine + H2O (R00177, EC 2.5.1.6). Catalysed by S-adenosylmethionine synthetase: metK_1 (STSP2_01995), metK_2 (STSP2_02571).
* Acetyl-CoA + Oxaloacetate <=> Citrate. Citrate + CoA <=> Acetyl-CoA + H2O + Oxaloacetate (R00351, EC 2.3.3.3). Catalysed by citrate (Re)-synthase: leuA_2 (STSP2_00175).
* Chorismate <=> Prephenate (R01715, EC 5.4.99.5). Catalysed by chorismate mutase / prephenate dehydratase: pheA (STSP2_00357).
* Prephenate <=> Phenylpyruvate. Prephenate <=> Phenylpyruvate + H2O + CO2 (R01373, EC 4.2.1.51). Catalysed by chorismate mutase / prephenate dehydratase: pheA.
* Phenylpyruvate <=> L-Phenylalanine. L-Phenylalanine + 2-Oxoglutarate <=> Phenylpyruvate + L-Glutamate (R00694, EC 2.6.1.1, 2.6.1.9). Catalysed by aspartate aminotransferase: STSP2_02185, patA (STSP2_02342); histidinol-phosphate aminotransferase: hisC.
* L-Arogenate <=> L-Phenylalanine. L-Arogenate <=> L-Phenylalanine + H2O + CO2 (R00691, EC 4.2.1.51). Catalysed by chorismate mutase / prephenate dehydratase: pheA.
* L-Histidine => Hercynine. L-Histidine + 3 S-Adenosyl-L-methionine + H+ <=> Hercynine + 3 S-Adenosyl-L-homocysteine (R01169, EC 2.1.1.44). Catalysed by L-histidine Nalpha-methyltransferase: egtD (STSP2_03355).
